Phenylalanine metabolism in Escherichia coli STEC S1191
Subsystem of AGORA2 Escherichia coli STEC S1191, a genome-scale metabolic model of Escherichia coli STEC S1191, version 2.01. It holds 27 reactions and 28 genes.

reaction | equation | compartment | EC | gene rule | PMID
3-hydroxycinnamate hydroxylase | 3-hydroxycinnamic acid + H+ + NADH + O2 → 2,3-dihydroxicinnamic acid + H2O + NAD+ | cytosol | 1.14.13.- | BC61_RS20285 | -
3-(3-hydroxy-phenyl)propionate hydroxylase | 3-(3-hydroxy-phenyl)propionate + H+ + NADH + O2 → 3-(2,3-Dihydroxyphenyl)propanoate + H2O + NAD+ | cytosol | 1.14.13.- | BC61_RS20285 | -
Cinnamate dioxygenase | trans-Cinnamate + H+ + NADH + O2 → cis-3-(3-carboxyethenyl)-3,5-cyclohexadiene-1,2-diol + NAD+ | cytosol | 1.14.12.19, 1.14.12.- | BC61_RS08070 or BC61_RS08065 | -
2,3-dihydroxycinnamate dehydrogenase | cis-3-(3-carboxyethenyl)-3,5-cyclohexadiene-1,2-diol + NAD+ → 2,3-dihydroxicinnamic acid + H+ + NADH | cytosol | 1.3.1.87 | BC61_RS08055 | -
3-deoxy-D-arabino-heptulosonate 7-phosphate synthetase | D-Erythrose 4-phosphate + H2O + Phosphoenolpyruvate → 2-Dehydro-3-deoxy-D-arabino-heptonate 7-phosphate + phosphate | cytosol | 4.1.2.15 | (BC61_RS07785 or BC61_RS12280 or BC61_RS17850) and unknown genes | -
3-dehydroquinate synthase | 2-Dehydro-3-deoxy-D-arabino-heptonate 7-phosphate → 3-Dehydroquinate + phosphate | cytosol | 4.2.3.4 | BC61_RS03655 | -
3-dehydroquinate dehydratase, irreversible | 3-Dehydroquinate → 3-Dehydroshikimate + H2O | cytosol | 4.2.1.10 | BC61_RS12345 | -
shikimate dehydrogenase | 3-Dehydroshikimate + H+ + NADPH ⇌ NADP+ + Shikimate | cytosol | 1.1.1.25 | BC61_RS04170 or BC61_RS12350 | -
shikimate kinase | ATP + Shikimate → ADP + H+ + Shikimate 5-phosphate | cytosol | 2.7.1.71 | 754090.3.4307_1.peg | -
3-phosphoshikimate 1-carboxyvinyltransferase | Phosphoenolpyruvate + Shikimate 5-phosphate ⇌ 5-O-(1-Carboxyvinyl)-3-phosphoshikimate + phosphate | cytosol | 2.5.1.19 | 754090.3.1408_6.peg | -
chorismate synthase | 5-O-(1-Carboxyvinyl)-3-phosphoshikimate → chorismate + phosphate | cytosol | 4.2.3.5 | 754090.3.3110.peg | -
chorismate mutase | chorismate → Prephenate | cytosol | 5.4.99.5 | 754090.3.3409_10_13.peg or 754090.3.3410_10_23.peg or 754090.3.810_10.peg | -
L-arogenate:2-oxoglutarate aminotransferase | L-Arogenate + Oxaloacetate ⇌ L-aspartate + Prephenate | cytosol | 2.6.1.57 | 754090.3.1429_21.peg or 754090.3.2787_20.peg or 754090.3.4831_16.peg | -
prephenate dehydratase | H+ + Prephenate → CO2 + H2O + keto-phenylpyruvate | cytosol | 4.2.1.51 | 754090.3.3409_10_13.peg | -
Phenylalanine Transaminase | 2-Oxoglutarate + L-phenylalanine ⇌ L-glutamate + keto-phenylpyruvate | cytosol | 2.6.1.1, 2.6.1.42, 2.6.1.5, 2.6.1.57, 2.6.1.58, 2.6.1.9 | 754090.3.1429_21.peg or 754090.3.2787_20.peg or 754090.3.4831_16.peg | -
Phenylpyruvate:Oxygen Oxidoreductase (Hydroxylating, Decarboxylating) | O2 + keto-phenylpyruvate → 2-Hydroxyphenylacetate + CO2 | cytosol | 1.13.11.27 | BC61_RS23060 | -
2-hydroxy-6-ketonona-2,4-dienedioic acid hydrolase | H2O + 2-Hydroxy-6-oxonona-2,4-diene-1,9-dioate → H+ + 2-Oxopent-4-enoate + Succinate | cytosol | 3.7.1.- | BC61_RS20275 | -
2-oxopent-4-enoate hydratase | H2O + 2-Oxopent-4-enoate → 4-Hydroxy-2-oxopentanoate | cytosol | 4.2.1.80 | BC61_RS20270 | -
4-hydroxy-2-oxopentanoate aldolase | 4-Hydroxy-2-oxopentanoate → Acetaldehyde + Pyruvate | cytosol | 4.1.3.39 | BC61_RS20260 | -
2-hydroxy-6-ketononotrienedioate hydrolase | H2O + 2-hydroxy-6-ketononatrienedioate → Fumarate + H+ + 2-Oxopent-4-enoate | cytosol | 3.7.1.14 | BC61_RS20275 | -
Melilotate 3-monooxygenase | H+ + Melilotate + NADH + O2 → 3-(2,3-Dihydroxyphenyl)propanoate + H2O + NAD+ | cytosol | 1.14.13.4 | BC61_RS20285 | -
Phenylpropanoate Dioxygenase | H+ + NADH + O2 + Phenylpropanoate → cis-3-(3-carboxyethyl)-3,5-cyclohexadiene-1,2-diol + NAD+ | cytosol | 1.14.12.19 | BC61_RS08070 or BC61_RS08065 or (BC61_RS08050 and BC61_RS08060) | -
2,3-dihydroxyphenylpropionate dehydrogenase | cis-3-(3-carboxyethyl)-3,5-cyclohexadiene-1,2-diol + NAD+ → 3-(2,3-Dihydroxyphenyl)propanoate + H+ + NADH | cytosol | 1.3.1.87 | BC61_RS08055 | -
Phenylacetaldehyde:NAD+ Oxidoreductase Phenylalanine Metabolism Styrene Degradation | H2O + NAD+ + phenylacetaldehyde → 2 H+ + NADH + phenylacetate | cytosol | 1.2.1.5 | BC61_RS13765 | -
Phenylacetate Coenzyme A Ligase | ATP + CoA + phenylacetate → AMP + phenylacetyl-CoA(4-) + Diphosphate | cytosol | 6.2.1.30 | BC61_RS13705 | -
predicted multicomponent oxygenase/reductase subunit for phenylacetic acid degradation | H2O + O2 + phenylacetyl-CoA(4-) → cis-dihydrodiol derivative of phenylacetyl-CoA | cytosol | 1.14.13.149 | - | -
Beta-ketoadipyl-CoA thiolase | CoA + cis-dihydrodiol derivative of phenylacetyl-CoA + H2O → Acetyl-CoA + 3-hydroxyadipyl-CoA | cytosol | 2.3.1.16 | - | -

Genes: BC61_RS20285, 754090.3.3409_10_13.peg, 754090.3.3410_10_23.peg, 754090.3.810_10.peg, 754090.3.3110.peg, BC61_RS08070, BC61_RS08065, BC61_RS07785, BC61_RS12280, BC61_RS17850, BC61_RS08055, BC61_RS03655, BC61_RS12345, BC61_RS20275, BC61_RS20260, 754090.3.1429_21.peg, 754090.3.2787_20.peg, 754090.3.4831_16.peg, BC61_RS20270, BC61_RS13705, BC61_RS23060, BC61_RS08050, BC61_RS08060, 754090.3.1408_6.peg, BC61_RS04170, BC61_RS12350, 754090.3.4307_1.peg, BC61_RS13765